# Cardiolipin Biosynthesis CL(20:5(5Z,8Z,11Z,14Z,17Z)/18:1(9Z)/22:6(4Z,7Z,10Z,13Z,16Z,19Z)/14:0) (SMP0321584)

Organism: Mus musculus
Category: Metabolite Pathway / Metabolic

## Description
Cardiolipin (CL) is an important component of the inner mitochondrial membrane where it constitutes about 20% of the total lipid composition. It is essential for the optimal function of numerous enzymes that are involved in mitochondrial energy metabolism (Wikipedia). Cardiolipin biosynthesis occurs mainly in the mitochondria, but there also exists an alternative synthesis route for CDP-diacylglycerol that takes place in the endoplasmic reticulum. This second route may supplement this pathway. All membrane-localized enzymes are coloured dark green in the image. First, dihydroxyacetone phosphate (or glycerone phosphate) from glycolysis is used by the cytosolic enzyme glycerol-3-phosphate dehydrogenase [NAD(+)] to synthesize sn-glycerol 3-phosphate. Second, the mitochondrial outer membrane enzyme glycerol-3-phosphate acyltransferase esterifies an acyl-group to the sn-1 position of sn-glycerol 3-phosphate to form 1-acyl-sn-glycerol 3-phosphate (lysophosphatidic acid or LPA). Third, the enzyme 1-acyl-sn-glycerol-3-phosphate acyltransferase converts LPA into phosphatidic acid (PA or 1,2-diacyl-sn-glycerol 3-phosphate) by esterifying an acyl-group to the sn-2 position of the glycerol backbone. PA is then transferred to the inner mitochondrial membrane to continue cardiolipin synthesis. Fourth, magnesium-dependent phosphatidate cytidylyltransferase catalyzes the conversion of PA into CDP-diacylglycerol. Fifth, CDP-diacylglycerol--glycerol-3-phosphate 3-phosphatidyltransferase synthesizes phosphatidylglycerophosphate (PGP). Sixth, phosphatidylglycerophosphatase and protein-tyrosine phosphatase dephosphorylates PGP to form phosphatidylglycerol (PG). Last, cardiolipin synthase catalyzes the synthesis of cardiolipin by transferring a phosphatidyl group from a second CDP-diacylglycerol to PG. It requires a divalent metal cation cofactor.

## References
PMID 3027100, PMID 3755721, PMID 3015943, PMID 1721057, PMID 16682971, PMID 16141072